Transport in an organism or community that the file does not name
Subsystem of gapfilled_cpd00037_c0 (C-CoMP-STC/GEM-mit1002), a genome-scale metabolic model of an organism or community that the file does not name. It holds 74 reactions and 88 genes.
The model file names no subsystems; reactions are grouped by the subsystem or pathway that their identifiers have in BiGG, VMH, KEGG or MetaCyc, so a group may be only a fragment of its pathway.

1. Transport of dicarboxylates, extracellular (rxn05561_c0), EC 2.A.56.-.-
   H+ [extracellular] + Fumarate [extracellular] <-> H+ [cytosol] + Fumarate [cytosol]
   Genes: 2342

2. hydrogenase (ubiquinone-8: 2 protons) (periplasm) (rxn08734_c0), EC 1.18.99.1
   2 H+ [cytosol] + H2 [cytosol] + Ubiquinone-8 [cytosol] -> 2 H+ [extracellular] + Ubiquinol-8 [cytosol]
   Genes: 3728 or 3503

3. Transport of succinate, extracellular (rxn05654_c0), EC 2.A.56.-.-
   Succinate [extracellular] + H+ [extracellular] <-> Succinate [cytosol] + H+ [cytosol]
   Genes: 2342

4. Lead (Pb+2) ABC transporter (rxn10344_c0)
   H2O [cytosol] + ATP [cytosol] + Pb [cytosol] -> ADP [cytosol] + Phosphate [cytosol] + H+ [cytosol] + Pb [extracellular]
   Genes: 275 or 318

5. phosphate ABC transporter permease protein (rxn11268_c0)
   PPi [cytosol] + H+ [cytosol] -> PPi [extracellular] + H+ [extracellular]
   Genes: 856

6. Na+/Proline-L symporter (rxn05221_c0)
   L-Proline [extracellular] + Na+ [extracellular] <-> L-Proline [cytosol] + Na+ [cytosol]
   Genes: 1236 or 1805

7. Cadmium-translocating P-type ATPase (rxn05516_c0), EC 3.6.3.3, 3.6.3.46, 3.A.3.-.-
   H2O [cytosol] + ATP [cytosol] + Cd2+ [cytosol] -> ADP [cytosol] + Phosphate [cytosol] + H+ [cytosol] + Cd2+ [extracellular]
   Genes: 275 or 318

8. cadminum transport out via antiport (rxn05517_c0)
   H+ [extracellular] + K+ [extracellular] + Cd2+ [cytosol] <-> H+ [cytosol] + K+ [cytosol] + Cd2+ [extracellular]
   Genes: 1975 or 290 or 3714 or 1974

9. Cob(1)alamin transport via ABC system (periplasm) (rxn08192_c0), EC 3.6.3.33
   H2O [cytosol] + ATP [cytosol] + Cbl [extracellular] -> ADP [cytosol] + Phosphate [cytosol] + H+ [cytosol] + Cbl [cytosol]
   Genes: 3039 or 1341

10. INSt2r (rxn05316_c0)
   H+ [extracellular] + Inosine [extracellular] <-> H+ [cytosol] + Inosine [cytosol]
   Genes: 1195

11. Na+/glutamate symport (rxn05298_c0)
   L-Glutamate [extracellular] + Na+ [extracellular] <-> L-Glutamate [cytosol] + Na+ [cytosol]
   Genes: 1479

12. GLUt2 (rxn05297_c0)
   L-Glutamate [extracellular] + H+ [extracellular] <-> L-Glutamate [cytosol] + H+ [cytosol]
   Genes: 1479 or 1634

13. Transport of cytidine, extracellular (rxn05198_c0)
   H+ [extracellular] + Cytidine [extracellular] <-> H+ [cytosol] + Cytidine [cytosol]
   Genes: 1195

14. calcium transport in/out via proton antiporter (rxn05514_c0), EC 2.A.19.-.-
   Ca2+ [cytosol] + H+ [extracellular] <-> Ca2+ [extracellular] + H+ [cytosol]
   Genes: 1329 or 813

15. NAD(P) transhydrogenase (periplasm) (rxn09295_c0), EC 1.6.1.1
   NADH [cytosol] + NADP [cytosol] + 2 H+ [extracellular] <-> NAD [cytosol] + NADPH [cytosol] + 2 H+ [cytosol]
   Genes: 3260 or 3788 or 3786 or 3787

16. Transport of thymidine, extracellular (rxn05200_c0)
   H+ [extracellular] + Thymidine [extracellular] <-> H+ [cytosol] + Thymidine [cytosol]
   Genes: 1195

17. transport of (r)-3-hydroxybutanoate [extraorganism-cytosol](passive) (rxn12405_c0)
   (R)-3-Hydroxybutanoate [extracellular] <-> (R)-3-Hydroxybutanoate [cytosol]
   Genes: 1398

18. Ammonia transport via diffusion (rxn05466_c0)
   NH3 [extracellular] <-> NH3 [cytosol]
   Genes: 400 or 1749

19. nickel transport via ABC system (rxn05174_c0), EC 3.6.3.24, 7.2.2.i
   H2O [cytosol] + ATP [cytosol] + Ni2+ [extracellular] -> ADP [cytosol] + Phosphate [cytosol] + H+ [cytosol] + Ni2+ [cytosol]
   Genes: 2834 or 2836

20. potassium irreversible transport via proton symporter (rxn05595_c0), EC 2.A.37.-.-
   H+ [extracellular] + K+ [extracellular] <-> H+ [cytosol] + K+ [cytosol]
   Genes: 16 or 15

21. phosphate-transporting ATPase (rxn05145_c0), EC 3.6.3.27, 3.A.1.7.-, 7.3.2.1
   H2O [cytosol] + ATP [cytosol] + Phosphate [extracellular] -> ADP [cytosol] + 2 Phosphate [cytosol] + H+ [cytosol]
   Genes: 732 or 852 or 854 or 1729 or 853

22. cytochrome oxidase bo3 (ubiquinol-8: 2.5 protons) (rxn10113_c0)
   0.5 O2 [cytosol] + 2.5 H+ [cytosol] + Ubiquinol-8 [cytosol] -> H2O [cytosol] + 2.5 H+ [extracellular] + Ubiquinone-8 [cytosol]
   Genes: 1865 or 3805 or 3808 or (794 and 795) or 3806 or 3807 or ((3727 or 3504) and (3728 or 3503))

23. Transport of deoxyadenosine, extracellular (rxn05317_c0)
   H+ [extracellular] + Deoxyadenosine [extracellular] <-> H+ [cytosol] + Deoxyadenosine [cytosol]
   Genes: 1195

24. Uridine permease (rxn05199_c0)
   H+ [extracellular] + Uridine [extracellular] <-> H+ [cytosol] + Uridine [cytosol]
   Genes: 1195

25. Hexadecanoate transport via proton symport (rxn10162_c0)
   H+ [extracellular] + Palmitate [extracellular] <-> H+ [cytosol] + Palmitate [cytosol]
   Genes: 3769

26. Transport of deoxycytidine, extracellular (rxn05205_c0)
   H+ [extracellular] + Deoxycytidine [extracellular] <-> H+ [cytosol] + Deoxycytidine [cytosol]
   Genes: 3387

27. L-carnitine outward transport (H+ antiport) (rxn08262_c0)
   H+ [extracellular] + Carnitine [extracellular] <-> H+ [cytosol] + Carnitine [cytosol]
   Genes: 73

28. D-xylose transport in via proton symport (rxn05671_c0)
   H+ [extracellular] + Xylose [extracellular] <-> H+ [cytosol] + Xylose [cytosol]
   Genes: 3723

29. Aspartate-H+ symport (rxn05217_c0)
   L-Aspartate [extracellular] + H+ [extracellular] <-> L-Aspartate [cytosol] + H+ [cytosol]
   Genes: 1479 or 1634

30. L-alanine transport in via proton symport (rxn05496_c0)
   L-Alanine [extracellular] + H+ [extracellular] <-> L-Alanine [cytosol] + H+ [cytosol]
   Genes: 1441

31. Alanine-Sodium symporter (rxn05215_c0)
   L-Alanine [extracellular] + Na+ [extracellular] <-> L-Alanine [cytosol] + Na+ [cytosol]
   Genes: 1441

32. Xanthine ion-coupled transport (rxn05202_c0), EC 2.A.40.-.-
   H+ [extracellular] + XAN [extracellular] <-> H+ [cytosol] + XAN [cytosol]
   Genes: 1524

33. allantoin transport in via proton symport (rxn05682_c0)
   H+ [extracellular] + Allantoin [extracellular] <-> H+ [cytosol] + Allantoin [cytosol]
   Genes: 3348

34. Heme transport via ABC system (rxn05148_c0)
   H2O [cytosol] + ATP [cytosol] + Heme [extracellular] -> ADP [cytosol] + Phosphate [cytosol] + Heme [cytosol] + H+ [cytosol]
   Genes: 939 or 937 or 938 or 936

35. D-alanine transport via proton symport (rxn05494_c0), EC 2.A.3.1.-
   H+ [extracellular] + D-Alanine [extracellular] <-> H+ [cytosol] + D-Alanine [cytosol]
   Genes: 1441

36. D-galactose transport in via proton symport (rxn05566_c0)
   H+ [extracellular] + Galactose [extracellular] <-> H+ [cytosol] + Galactose [cytosol]
   Genes: 3049

37. cytosine transport in via proton symport (rxn05527_c0)
   H+ [extracellular] + Cytosine [extracellular] <-> H+ [cytosol] + Cytosine [cytosol]
   Genes: 3348

38. glycine transport in via sodium symport (periplasm) (rxn08661_c0)
   Glycine [extracellular] + Na+ [extracellular] <-> Glycine [cytosol] + Na+ [cytosol]
   Genes: 2309

39. Thiamine transporter (rxn09657_c0)
   H+ [extracellular] + Thiamin [extracellular] <-> H+ [cytosol] + Thiamin [cytosol]
   Genes: 3348

40. acetoacetate transport via proton symport (rxn05484_c0)
   H+ [extracellular] + Acetoacetate [extracellular] <-> H+ [cytosol] + Acetoacetate [cytosol]
   Genes: 2470

41. Butyrate transport via proton symport, reversible (rxn05683_c0)
   H+ [extracellular] + Butyrate [extracellular] <-> H+ [cytosol] + Butyrate [cytosol]
   Genes: 2470

42. L-lactate reversible transport via proton symport (rxn05602_c0)
   H+ [extracellular] + L-Lactate [extracellular] <-> H+ [cytosol] + L-Lactate [cytosol]
   Genes: 2583

43. Inorganic phosphate transporter (rxn05312_c0), EC 2.A.20.-.-
   Phosphate [cytosol] + H+ [cytosol] -> Phosphate [extracellular] + H+ [extracellular]
   Genes: 856

44. ZN2t4 (rxn05315_c0)
   Zn2+ [cytosol] + H+ [extracellular] + K+ [extracellular] <-> Zn2+ [extracellular] + H+ [cytosol] + K+ [cytosol]
   Genes: 1975 or 290 or 3714 or 1974

45. sulfate-transporting ATPase (rxn05153_c0), EC 3.6.3.25
   H2O [cytosol] + ATP [cytosol] + Sulfate [extracellular] -> ADP [cytosol] + Phosphate [cytosol] + Sulfate [cytosol] + H+ [cytosol]
   Genes: 1842

46. sulfate transport in via proton symport (rxn05651_c0), EC 2.A.53.-.-
   Sulfate [extracellular] + H+ [extracellular] <-> Sulfate [cytosol] + H+ [cytosol]
   Genes: 678

47. Proton sodium antiport (rxn05209_c0)
   H+ [cytosol] + Na+ [extracellular] <-> H+ [extracellular] + Na+ [cytosol]
   Genes: 3048 or 2494 or ((72 or 3718 or 1947) and 522) or 522 or 504 or 1329 or 813 or 379

48. Nitrate reductase (Menaquinol-8) (periplasm) (rxn09003_c0)
   2 H+ [cytosol] + Nitrate [cytosol] + Menaquinol 8 [cytosol] <-> H2O [cytosol] + 2 H+ [extracellular] + Nitrite [cytosol] + Menaquinone 8 [cytosol]
   Genes: 681 or 679

49. Nitrate reductase cytochrome-c type (2 protons translocated) (rxn14427_c0)
   3 H+ [extracellular] + Nitrate [cytosol] + Cytochrome-C-red [cytosol] <-> H2O [cytosol] + Nitrite [cytosol] + Cytochrome-C-ox [cytosol]
   Genes: 680 or 681 or 679

50. Glycine betaine transport via proton symport, reversible (rxn05579_c0), EC 2.A.1.6.-
   H+ [extracellular] + BET [extracellular] <-> H+ [cytosol] + BET [cytosol]
   Genes: 73

51. Tetradecanoate transport via proton symport (rxn10163_c0)
   H+ [extracellular] + Myristic acid [extracellular] <-> H+ [cytosol] + Myristic acid [cytosol]
   Genes: 3769

52. manganese transport in via proton symport (rxn05618_c0), EC 2.A.55.-.-
   Mn2+ [extracellular] + H+ [extracellular] -> Mn2+ [cytosol] + H+ [cytosol]
   Genes: 3070

53. Guanosine ion-coupled transport (rxn05204_c0)
   H+ [extracellular] + Guanosine [extracellular] <-> H+ [cytosol] + Guanosine [cytosol]
   Genes: 1195

54. Nitrate reductase (Ubiquinol-8) (periplasm) (rxn09001_c0), EC 1.7.99.4
   2 H+ [cytosol] + Nitrate [cytosol] + Ubiquinol-8 [cytosol] -> H2O [cytosol] + 2 H+ [extracellular] + Nitrite [cytosol] + Ubiquinone-8 [cytosol]
   Genes: 681

55. Mercury (Hg+2) ABC transporter (periplasm) (rxn08715_c0)
   H2O [cytosol] + ATP [cytosol] + Hg2+ [cytosol] -> ADP [cytosol] + Phosphate [cytosol] + H+ [cytosol] + Hg2+ [extracellular]
   Genes: 275 or 318

56. D-glucose transport via PEP:Pyr PTS (rxn05226_c0)
   D-Glucose [extracellular] + Phosphoenolpyruvate [cytosol] <-> Pyruvate [cytosol] + D-glucose-6-phosphate [cytosol]
   Genes: 803

57. phosphate transport in/out via three Na+ symporter (rxn05313_c0), EC 2.A.58.-.-
   Phosphate [extracellular] + 3 Na+ [extracellular] <-> Phosphate [cytosol] + 3 Na+ [cytosol]
   Genes: 3406 or 3165

58. cytochrome oxidase bd (menaquinol-8: 2 protons) (periplasm) (rxn08287_c0)
   0.5 O2 [cytosol] + 2 H+ [cytosol] + Menaquinol 8 [cytosol] -> H2O [cytosol] + 2 H+ [extracellular] + Menaquinone 8 [cytosol]
   Genes: 3728 or 3503 or 795 or 3808 or 3806 or 794 or 3727 or 3504 or 1865 or 3805 or 3807

59. cytochrome-c oxidase (H+/e- = 2) (rxn10043_c0), EC 1.9.3.1
   0.5 O2 [cytosol] + 6 H+ [cytosol] + 2 Cytochrome c2+ [cytosol] -> H2O [cytosol] + 4 H+ [extracellular] + 2 Cytochrome c3+ [cytosol]
   Genes: (4028 or 3913) and (4027 or 3914) and (3911 or 4028)

60. Vitamin ABC transport (rxn05187_c0)
   H2O [cytosol] + ATP [cytosol] + Vitamin B12 [extracellular] -> ADP [cytosol] + Phosphate [cytosol] + H+ [cytosol] + Vitamin B12 [cytosol]
   Genes: 3039 or 1341

61. choline transport via proton symport (periplasm) (rxn08213_c0)
   H+ [extracellular] + Choline [extracellular] <-> H+ [cytosol] + Choline [cytosol]
   Genes: 73 or 3219

62. Uracil permease (rxn05197_c0), EC 2.A.40.-.-
   H+ [extracellular] + Uracil [extracellular] <-> H+ [cytosol] + Uracil [cytosol]
   Genes: 3348

63. Octadecanoate transport via proton symport (rxn10161_c0)
   H+ [extracellular] + ocdca [extracellular] <-> H+ [cytosol] + ocdca [cytosol]
   Genes: 3769

64. Potassium uptake (rxn05206_c0), EC 1.A.1.-.-
   K+ [extracellular] <-> K+ [cytosol]
   Genes: 1534 or 3234 or 2407 or 1692 or 3632

65. adenine transport in via proton symport (rxn05491_c0)
   H+ [extracellular] + Adenine [extracellular] <-> H+ [cytosol] + Adenine [cytosol]
   Genes: 1195

66. Adenosylcobalamin transport via ABC system (periplasm) (rxn08070_c0), EC 3.6.3.33
   H2O [cytosol] + ATP [cytosol] + Calomide [extracellular] -> ADP [cytosol] + Phosphate [cytosol] + H+ [cytosol] + Calomide [cytosol]
   Genes: 1341 or 3039

67. H2Ot5 (rxn05319_c0)
   H2O [cytosol] -> H2O [extracellular]

68. Mg2+-importing ATPase (rxn08924_c0), EC 3.6.3.2, 7.2.2.m
   H2O [cytosol] + ATP [cytosol] + Mg [extracellular] -> ADP [cytosol] + Phosphate [cytosol] + H+ [cytosol] + Mg [cytosol]

69. ATP phosphohydrolase (ferric-ion-transporting) (rxn05195_c0), EC 3.6.3.30, 7.2.2.e
   H2O [cytosol] + ATP [cytosol] + fe3 [extracellular] -> ADP [cytosol] + Phosphate [cytosol] + H+ [cytosol] + fe3 [cytosol]

70. O2 transport via diffusion (rxn05468_c0)
   O2 [extracellular] <-> O2 [cytosol]

71. Methanol diffusion (rxn10570_c0)
   Methanol [extracellular] <-> Methanol [cytosol]

72. CO2 transporter via diffusion (rxn05467_c0)
   CO2 [extracellular] <-> CO2 [cytosol]

73. Copper transport via ABC system (rxn10481_c0)
   H2O [cytosol] + ATP [cytosol] + Cu2+ [extracellular] -> ADP [cytosol] + Phosphate [cytosol] + Cu2+ [cytosol] + H+ [cytosol]
   Genes: 2054 or 275 or 318

74. Copper-transporting ATPase (rxn05528_c0), EC 3.6.3.-, 3.6.3.4, 3.A.3.-.-
   H2O [cytosol] + ATP [cytosol] + Cu2+ [cytosol] -> ADP [cytosol] + Phosphate [cytosol] + Cu2+ [extracellular] + H+ [cytosol]
   Genes: 2054 or 275 or 318

Genes: 2342, 3728, 3503, 275, 318, 856, 1236, 1805, 3039, 1341, 1195, 1479, 1329, 813, 2054, 3260, 3788, 3786, 3787, 1398, 400, 1749, 2834, 2836, 16, 15, 732, 852, 854, 1729, 853, 1865, 3805, 3808, 794, 795, 3806, 3807, 3727, 3504, 3769, 3387, 73, 3723, 1634, 1441, 1524, 3348, 939, 937, 938, 936, 3049, 2309, 2470, 2583, 1975, 290, 3714, 1974, 1842, 3048, 2494, 72, 3718, 1947, 522, 504, 379, 681, 679, 3070, 803, 3406, 3165, 678, 4028, 3913, 4027, 3914, 3911, 3219, 1534, 3234, 2407, 1692, 3632, 680